pyruvate fermentation to butanoate in an organism or community that the file does not name
Subsystem of HS (PaulineGHG/aucomana), a genome-scale metabolic model of an organism or community that the file does not name. It holds 4 reactions and 10 genes.

- CoA + pyruvate + 2 an oxidized ferredoxin [iron-sulfur] cluster <-> CO2 + 2 a reduced ferredoxin [iron-sulfur] cluster + H+ + acetyl-CoA in the cytosol. pyruvate oxidoreductase, encoded by EcHS_A1102.
- 2 acetyl-CoA <-> CoA + acetoacetyl-CoA in the cytosol. acetyl-CoA acetyltransferase, encoded by (EcHS_A4068) or (EcHS_A1484) or (EcHS_A2493) or (EcHS_A2991) or (EcHS_A2365).
- (S)-3-hydroxybutanoyl-CoA + NAD+ <-> acetoacetyl-CoA + NADH + H+ in the cytosol. fatty oxidation complex, alpha subunit FadJ, encoded by (EcHS_A2492) or (EcHS_A4069) or (EcHS_A1482).
- (S)-3-hydroxybutanoyl-CoA <-> H2O + crotonyl-CoA in the cytosol. (S)-3-hydroxybutanoyl-CoA dehydrogenase, encoded by (EcHS_A4452) or (EcHS_A2492).

Genes: EcHS_A4068, EcHS_A1484, EcHS_A2493, EcHS_A2991, EcHS_A2365, EcHS_A1102, EcHS_A2492, EcHS_A4069, EcHS_A1482, EcHS_A4452